AGORA2 Yersinia pseudotuberculosis B 7195: Valine, leucine, and isoleucine metabolism
Organism: Yersinia pseudotuberculosis B 7195
34 reactions and 42 genes.

reaction | equation | compartment | EC | gene rule | PMID
L-2-aminohexanedioate:L-cysteine:L-valine ligase (AMP-forming, valine-inverting) | L-2-aminoadipate(1-) + 3 ATP + L-cysteine + H2O + L-valine <=> 3 AMP + delta(L-2-Aminoadipyl)-L-cysteinyl-D-valine + 3 H+ + 3 Diphosphate | cytosol | - | WP_012104668.1 | -
(2S)-alpha-Leucine 2,3-aminomutase | L-leucine <=> (3R)-beta-Leucine | cytosol | - | QZ51_RS16385 or menF [WP_011192657.1] | -
dihydroxy-acid dehydratase (2,3-dihydroxy-3-methylbutanoate) | (R)-2,3-Dihydroxy-3-methylbutanoate => 3-methyl-2-oxobutanoate + H2O | cytosol | 4.2.1.9 | 1324587.3.2754.peg | -
3-methyl-2-oxobutanoate synthase | 3-Carboxy-3-hydroxy-4-methylpentanoate + CoA + H+ <=> 3-methyl-2-oxobutanoate + Acetyl-CoA + H2O | cytosol | 2.3.3.13, 4.1.3.12 | 1324587.3.3711.peg | -
Valine Transaminase | 2-Oxoglutarate + L-valine <=> 3-methyl-2-oxobutanoate + L-glutamate | cytosol | 2.6.1.42, 2.6.1.6 | 1324587.3.2752_18.peg | -
Valine-pyruvate aminotransferase, reversible | Pyruvate + L-valine <=> 3-methyl-2-oxobutanoate + L-alanine | cytosol | 2.6.1.66 | 1324587.3.1067.peg | -
Isoleucine Transaminase | 2-Oxoglutarate + L-isoleucine <=> 3-methyl-2-oxopentanoate + L-glutamate | cytosol | 2.6.1.42 | 1324587.3.2752_18.peg | -
2-oxoisovalerate dehydrogenase (acylating; 3-methyl-2-oxopentanoate) | 3-methyl-2-oxopentanoate + CoA + NAD+ => 2-methylbutanoyl-CoA(4-) + CO2 + NADH | cytosol | 1.2.1.25 | - | -
(S)-2-methylbutanoyl-CoA:oxygen 2,3-oxidoreductase | 2 2-methylbutanoyl-CoA(4-) + O2 => 2 2-methylcrotonoyl-CoA(4-) + 2 H2O | cytosol | 1.3.8.1 | QZ51_RS01320 | -
Leucine Transaminase | 2-Oxoglutarate + L-leucine <=> 4-methyl-2-oxopentanoate + L-glutamate | cytosol | 2.6.1.42, 2.6.1.6, 2.6.1.67 | 1324587.3.2752_18.peg | -
2-oxoisovalerate dehydrogenase (acylating; 4-methyl-2-oxopentaoate) | 4-methyl-2-oxopentanoate + CoA + NAD+ <=> CO2 + Isovaleryl-CoA + NADH | cytosol | 1.2.1.25 | - | -
3-Methylbutanoyl-CoA:(acceptor) 2,3-oxidoreductase | FAD + Isovaleryl-CoA <=> 3-methylbut-2-enoyl-CoA(4-) + FADH2 | cytosol | 1.3.8.4 | WP_032466613.1 | -
3 hydroxyisobutyrate dehydrogenase | 3-hydroxy-2-methylpropanoate + NAD+ => 2-methyl-3-oxopropanoate + H+ + NADH | cytosol | 1.1.1.31 | QZ51_RS19505 or (QZ51_RS09865 or QZ51_RS13925) or QZ51_RS19505 | -
methylmalonate-semialdehyde dehydrogenase | 2-methyl-3-oxopropanoate + CoA + NAD+ => CO2 + NADH + Propanoyl-CoA | cytosol | 1.2.1.27 | QZ51_RS01595 | -
(2R,3S)-3-methylmalate:NAD+ oxidoreductase | D-erythro-3-Methylmalate + NAD+ => 2-Oxobutanoate + CO2 + NADH | cytosol | - | 1324587.3.3712.peg | -
(S)-2-Aceto-2-hydroxybutanoate pyruvate-lyase (carboxylating) | 2-Oxobutanoate + Hydroxy ethyl Thiamin diphosphate <=> (S)-2-Aceto-2-hydroxybutanoate + Thiamine diphosphate | cytosol | 2.2.1.6 | 1324587.3.2750_6.peg or 1324587.3.2751_7.peg or 1324587.3.3586_6.peg or 1324587.3.3587_7.peg or 1324587.3.4169_7.peg or 1324587.3.4170_6.peg | -
(S)-2-Aceto-2-hydroxybutanoate isomerase | (S)-2-Aceto-2-hydroxybutanoate <=> (R)-3-Hydroxy-3-methyl-2-oxopentanoate | cytosol | 1.1.1.86, 5.4.99.3 | (QZ51_RS15305 or ilvC [WP_011191486.1]) or (ilvC [WP_011191486.1] or QZ51_RS15305) | -
(R)-2,3-Dihydroxy-3-methylpentanoate:NADP+ oxidoreductase | (R)-2,3-Dihydroxy-3-methylpentanoate + NADP+ <=> (R)-3-Hydroxy-3-methyl-2-oxopentanoate + H+ + NADPH | cytosol | 1.1.1.86 | (QZ51_RS15305 or ilvC [WP_011191486.1]) or (ilvC [WP_011191486.1] or QZ51_RS15305) | -
ketol-acid reductoisomerase (2-Acetolactate) | (S)-2-Aceto-2-hydroxybutanoate + H+ + NADPH <=> (R)-2,3-Dihydroxy-3-methylpentanoate + NADP+ | cytosol | 1.1.1.86 | 1324587.3.3227.peg | -
Dihydroxy-acid dehydratase (2,3-dihydroxy-3-methylpentanoate) | (R)-2,3-Dihydroxy-3-methylpentanoate => 3-methyl-2-oxopentanoate + H2O | cytosol | 4.2.1.9 | 1324587.3.2754.peg | -
pyruvatethiamin diphosphate acetaldehydetransferase | H+ + Pyruvate + Thiamine diphosphate => CO2 + Hydroxy ethyl Thiamin diphosphate | cytosol | 2.2.1.6 | ((QZ51_RS17040 or QZ51_RS19830 or QZ51_RS13050) and (ilvN [WP_002210448.1] or QZ51_RS17045 or QZ51_RS13055 or QZ51_RS19825)) or QZ51_RS08470 or ilvB [WP_011192500.1] | -
2-Acetolactate pyruvate-lyase (carboxylating) | (S)-2-Acetolactate + Thiamine diphosphate <=> Hydroxy ethyl Thiamin diphosphate + Pyruvate | cytosol | 2.2.1.6 | 1324587.3.2750_6.peg or 1324587.3.2751_7.peg or 1324587.3.3586_6.peg or 1324587.3.3587_7.peg or 1324587.3.4169_7.peg or 1324587.3.4170_6.peg | -
acetolactate synthase | H+ + 2 Pyruvate => (S)-2-Acetolactate + CO2 | cytosol | 2.2.1.6 | ilvB [WP_011192500.1] | -
(S)-2-Acetolactate isomerase | (S)-2-Acetolactate <=> 2-Oxo-3-hydroxyisovalerate | cytosol | 5.4.99.3, 1.1.1.86 | 1324587.3.3227.peg | -
ketol-acid reductoisomerase (2,3-dihydroxy-3-methylbutanoate) | (R)-2,3-Dihydroxy-3-methylbutanoate + NADP+ <=> 2-Oxo-3-hydroxyisovalerate + H+ + NADPH | cytosol | 1.1.1.86 | 1324587.3.3227.peg | -
ketol-acid reductoisomerase (2,3-dihydroxy-3-methylbutanoate) | (R)-2,3-Dihydroxy-3-methylbutanoate + NADP+ <=> (S)-2-Acetolactate + H+ + NADPH | cytosol | 1.1.1.86 | 1324587.3.3227.peg | -
Lipoamide synthase | S-Acetyldihydrolipoamide + Thiamine diphosphate => Hydroxy ethyl Thiamin diphosphate + lipoamide | cytosol | 1.2.4.1 | QZ51_RS08470 | -
3-isopropylmalate dehydrogenase (EC 1.1.1.85) | 3-Carboxy-2-hydroxy-4-methylpentanoate + NAD+ <=> 3-Carboxy-4-methyl-2-oxopentanoate + H+ + NADH | cytosol | 1.1.1.85 | 1324587.3.3712.peg | -
2-Oxo-4-methyl-3-carboxypentanoate decarboxylation | 3-Carboxy-4-methyl-2-oxopentanoate + H+ => 4-methyl-2-oxopentanoate + CO2 | cytosol | 1.1.1.85 | - | -
3-isopropylmalate dehydratase | 3-Carboxy-2-hydroxy-4-methylpentanoate <=> 2-Isopropylmaleate + H2O | cytosol | 4.2.1.33 | 1324587.3.3713_15.peg or 1324587.3.3714_16.peg | -
2-isopropylmalate hydratase | 2-Isopropylmaleate + H2O <=> 3-Carboxy-3-hydroxy-4-methylpentanoate | cytosol | 4.2.1.33 | 1324587.3.3713_15.peg or 1324587.3.3714_16.peg | -
2-Methylacetyl-CoA thiolase | 2-methylacetoacetyl-CoA(4-) + CoA => Acetyl-CoA + Propanoyl-CoA | cytosol | 2.3.1.16 | QZ51_RS09860 or QZ51_RS13930 or fadI [WP_002209704.1] or fadA [WP_002211545.1] | -
(2R,3S)-2-methylmalyl-CoA hydro-lyase (2-methylfumaryl-CoA-forming) | L-erythro-3-Methylmalyl-CoA <=> H2O + H+ + Mesaconyl-CoA | cytosol | - | QZ51_RS13925 or QZ51_RS14720 or EL213_RS12595 [WP_002213025.1] or EL213_RS12600 [WP_002213026.1] or QZ51_RS14725 or QZ51_RS09865 | -
methylmalonate-semialdehyde dehydrogenase (malonic semialdehyde) | CoA + 3-oxopropanoate + NAD+ => Acetyl-CoA + CO2 + NADH | cytosol | 1.2.1.27 | QZ51_RS01595 | -

Genes: QZ51_RS15305, ilvC, 1324587.3.3711.peg, 1324587.3.2750_6.peg, 1324587.3.2751_7.peg, 1324587.3.3586_6.peg, 1324587.3.3587_7.peg, 1324587.3.4169_7.peg, 1324587.3.4170_6.peg, ilvB, QZ51_RS17040, QZ51_RS19830, QZ51_RS13050, ilvN, QZ51_RS17045, QZ51_RS13055, QZ51_RS19825, QZ51_RS08470, QZ51_RS01320, WP_032466613.1, WP_012104668.1, 1324587.3.3227.peg, QZ51_RS16385, menF, 1324587.3.2754.peg, QZ51_RS19505, QZ51_RS09865, QZ51_RS13925, 1324587.3.2752_18.peg, 1324587.3.3712.peg, 1324587.3.3713_15.peg, 1324587.3.3714_16.peg, QZ51_RS09860, QZ51_RS13930, fadI, fadA, QZ51_RS14720, EL213_RS12595, EL213_RS12600, QZ51_RS14725, QZ51_RS01595, 1324587.3.1067.peg